Path2Models BMID000000141165: Alanine, aspartate and glutamate metabolism
Organism: Plasmodium falciparum (isolate Dd2)
9 reactions and 8 genes.
The model assigns no subsystems; reactions are grouped by the KEGG pathway of their KEGG reaction, so a group may be only a fragment of its pathway. Arrows are two-way because the pipeline did not curate directions.

reaction | equation | compartment | EC | gene rule | PMID
N6-(1,2-dicarboxyethyl)AMP AMP-lyase (fumarate-forming) | AMP + fumarate(2-) ⇌ N(6)-(1,2-dicarboxylatoethyl)-AMP(4-) | intracellular | 4.3.2.2 | PFDG_00054 | -
hydrogen-carbonate:L-glutamine amido-ligase (ADP-forming, carbamate-phosphorylating) | H2O + 2 ATP + L-glutamine zwitterion + bicarbonate ⇌ 2 H(+) + carbamoyl phosphate(2-) + 2 ADP + L-glutamate + phosphate | intracellular | 6.3.5.5 | PFDG_00387 | -
L-Glutamate:NADP+ oxidoreductase (transaminating) | H(+) + 2-oxoglutarate + L-glutamine zwitterion + NADPH ⇌ NADP(+) + 2 L-glutamate | intracellular | 1.4.1.13 | PFDG_02810 or PFDG_00557 or PFDG_00941 or PFDG_00961 | -
L-glutamate:NAD+ oxidoreductase (transaminating) | H(+) + NADH(2-) + 2-oxoglutarate + L-glutamine zwitterion ⇌ NAD(+) + 2 L-glutamate | intracellular | 1.4.1.14 | PFDG_02810 or PFDG_00557 or PFDG_00941 or PFDG_00961 | -
L-glutamate:NAD+ oxidoreductase (deaminating) | H2O + NAD(+) + L-glutamate ⇌ H(+) + NADH(2-) + NH4(+) + 2-oxoglutarate | intracellular | 1.4.1.2, 1.4.1.3, 1.4.1.4 | PFDG_00961 or PFDG_00557 or PFDG_00941 or PFDG_02810 | -
L-Glutamate:NADP+ oxidoreductase (deaminating) | H2O + NADP(+) + L-glutamate ⇌ H(+) + NH4(+) + 2-oxoglutarate + NADPH | intracellular | 1.4.1.13, 1.4.1.2, 1.4.1.3, 1.4.1.4 | PFDG_00557 or PFDG_00941 or PFDG_00961 or PFDG_02810 | -
L-Glutamate:ammonia ligase (ADP-forming) | H(+) + L-glutamine zwitterion + ADP + phosphate ⇌ NH4(+) + ATP + L-glutamate | intracellular | 6.3.1.2 | PFDG_02972 | -
L-glutamine:D-fructose-6-phosphate isomerase (deaminating) | L-glutamine zwitterion + beta-D-fructofuranose 6-phosphate(2-) ⇌ 2-ammonio-2-deoxy-D-glucopyranose 6-phosphate(1-) + L-glutamate | intracellular | 2.6.1.16 | PFDG_00688 | -
L-Glutamine amidohydrolase | H2O + L-glutamine zwitterion ⇌ NH4(+) + L-glutamate | intracellular | 1.4.1.13, 1.4.7.1, 3.5.1.2, 3.5.1.38, 4.3.3.6, 6.3.5.4, 6.3.5.5 | PFDG_02972 | -